One subsystem of AGORA2 Bacillus thuringiensis serovar kurstaki str T03a001, a genome-scale metabolic model of Bacillus thuringiensis serovar kurstaki str T03a001, version 2.01: 20 reactions and 27 genes.

- L-aspartate + ATP → 4-Phospho-L-aspartate + ADP in the cytosol. aspartate kinase, irreversible, encoded by 527023.3.117.peg or 527023.3.3957.peg.
- L-Aspartate 4-semialdehyde + Nicotinamide adenine dinucleotide phosphate + hydrogenphosphate ⇌ 4-Phospho-L-aspartate + proton + Nicotinamide adenine dinucleotide phosphate - reduced in the cytosol. aspartate-semialdehyde dehydrogenase (EC 1.2.1.11), encoded by 527023.3.116_2.peg or 527023.3.4512_2.peg.
- O2 + D-proline → 1-pyrroline-2-carboxylate + Hydrogen peroxide + proton in the cytosol. pro-D[c]:oxygen oxidoreductase (deaminating) (EC 1.4.3.3), encoded by BTHUR0006_RS13225.
- L-serine + 5,6,7,8-Tetrahydrofolate ⇌ Glycine + Water + 5,10-Methylenetetrahydrofolate in the cytosol. Glycine Hydroxymethyltransferase, Reversible (EC 2.1.2.1), encoded by 527023.3.1678.peg.
- Glycine + proton + Lipoylprotein → S-Aminomethyldihydrolipoylprotein + Carbon dioxide in the cytosol. glycine-cleavage complex (EC 1.4.4.2), encoded by (BTHUR0006_RS30210 or BTHUR0006_RS19815) or BTHUR0006_RS19810.
- S-Aminomethyldihydrolipoylprotein + 5,6,7,8-Tetrahydrofolate → Dihydrolipolprotein + 5,10-Methylenetetrahydrofolate + Ammonium in the cytosol. glycine cleavage complex (EC 2.1.2.10), encoded by BTHUR0006_RS19805 and BTHUR0006_RS23670.
- Dihydrolipolprotein + Nicotinamide adenine dinucleotide → proton + Lipoylprotein + Nicotinamide adenine dinucleotide - reduced in the cytosol. glycine-cleavage complex (EC 1.8.1.4), encoded by (BTHUR0006_RS23670 and unknown gene) or ((BTHUR0006_RS30210 or BTHUR0006_RS19815) and BTHUR0006_RS23670 and BTHUR0006_RS19810).
- Acetyl-CoA + Glycine → L-2-amino-3-oxobutanoic acid + Coenzyme A in the cytosol. glycine C-acetyltransferase irreversible, encoded by 527023.3.2361_4.peg.
- proton + 3-hydroxypyruvate + Nicotinamide adenine dinucleotide - reduced ⇌ D-glycerate + Nicotinamide adenine dinucleotide in the cytosol. glycerate dehydrogenase (EC 1.1.1.29), encoded by BTHUR0006_RS06930 or BTHUR0006_RS23230.
- proton + 3-hydroxypyruvate + Nicotinamide adenine dinucleotide phosphate - reduced ⇌ D-glycerate + Nicotinamide adenine dinucleotide phosphate in the cytosol. Glycerate dehydrogenase (NADP) (EC 1.1.1.79, 1.1.1.81), encoded by BTHUR0006_RS06930 or BTHUR0006_RS23230.
- L-homoserine + Nicotinamide adenine dinucleotide ⇌ L-Aspartate 4-semialdehyde + proton + Nicotinamide adenine dinucleotide - reduced in the cytosol. homoserine dehydrogenase (NADH) (EC 1.1.1.3), encoded by 527023.3.1836.peg or 527023.3.4104.peg or 527023.3.4668.peg.
- L-homoserine + Nicotinamide adenine dinucleotide phosphate ⇌ L-Aspartate 4-semialdehyde + proton + Nicotinamide adenine dinucleotide phosphate - reduced in the cytosol. homoserine dehydrogenase (NADPH) (EC 1.1.1.3), encoded by 527023.3.1836.peg or 527023.3.4104.peg or 527023.3.4668.peg.
- ATP + L-homoserine → ADP + proton + O-phosphonato-L-homoserine(2-) in the cytosol. homoserine kinase (EC 2.7.1.39), encoded by 527023.3.4102_6.peg.
- Water + O-phosphonato-L-homoserine(2-) → hydrogenphosphate + L-threonine in the cytosol. Threonine Synthase (EC 4.2.3.1), encoded by 527023.3.4103.peg.
- Nicotinamide adenine dinucleotide + L-threonine → L-2-amino-3-oxobutanoic acid + proton + Nicotinamide adenine dinucleotide - reduced in the cytosol. L-threonine dehydrogenase (EC 1.1.1.103), encoded by 527023.3.2362.peg.
- L-threonine → 2-Oxobutanoate + Ammonium in the cytosol. L-Threonine Deaminase (EC 4.3.1.19), encoded by 527023.3.3990_3.peg or 527023.3.4551_2.peg.
- 3-Phospho-D-glycerate + Nicotinamide adenine dinucleotide ⇌ 3-phosphonatooxypyruvate(3-) + proton + Nicotinamide adenine dinucleotide - reduced in the cytosol. 3-Phospho-D-glycerateNAD+ 2-oxidoreductase (EC 1.1.1.95), encoded by 527023.3.5329.peg.
- 3-phosphonatooxypyruvate(3-) + L-glutamate → 2-Oxoglutarate + O-Phospho-L-serine in the cytosol. Phosphoserine Transaminase (EC 2.6.1.52), encoded by 527023.3.5330_2.peg.
- Water + O2 + Sarcosine → formaldehyde + Glycine + Hydrogen peroxide in the cytosol. sarcosine oxidase (EC 1.5.3.1), encoded by BTHUR0006_RS13205 and unknown gene.
- D-serine → Ammonium + Pyruvate in the cytosol. d_Serine deaminase (EC 4.3.1.18), encoded by BTHUR0006_RS14930 or BTHUR0006_RS08495.

Subsystem: Glycine, serine, alanine, and threonine metabolism